One subsystem of SRR9220386.asm1 (Gibbons-Lab/2021_microbiome_course_data), a genome-scale metabolic model of an organism or community that the file does not name: 6 reactions and 7 genes.
The model file names no subsystems; reactions are grouped by the subsystem or pathway that their identifiers have in BiGG, VMH, KEGG or MetaCyc, so a group may be only a fragment of its pathway.

- H2O + Salicin 6-phosphate ⇌ 2-(Hydroxymethyl)phenol + Beta D glucose 6 phosphate in the cytosol. Salicin 6-phosphate glucohydrolase, encoded by k141_54_11.
- H+ + Pyruvate + Thiamine diphosphate → CO2 + Hydroxy ethyl Thiamin diphosphate in the cytosol. Acetolactate synthase (EC 2.2.1.6), encoded by k141_61_47 and k141_61_48.
- Glyceraldehyde 3-phosphate + NAD+ + Phosphate → 3-Phospho-D-glyceroyl phosphate + NADH + H+ in the cytosol. Glyceraldehyde-3-phosphate dehydrogenase, encoded by k141_10_75.
- ATP + Sedoheptulose 7-phosphate → ADP + Sedoheptulose 1,7-bisphosphate + H+ in the cytosol. Phosphofructokinase (s7p), encoded by k141_35_8.
- H2O + Menaquinone 7 + Pyruvate → Acetate + CO2 + Menaquinol 7 in the cytosol. Pyruvate:menaquinone oxidoreductase, encoded by k141_42_160.
- Acetate + ATP + CoA → Acetyl-CoA + AMP + Diphosphate in the cytosol. Acetyl-CoA synthetase, encoded by k141_55_186.

Genes: k141_54_11, k141_61_47, k141_61_48, k141_55_186, k141_10_75, k141_35_8, k141_42_160

Subsystem: Energy Production and Conversion